# Cardiolipin Biosynthesis CL(15:1(9Z)/16:1(9Z)/16:1(11Z)/25:1(11Z)) (PW012366)

Organism: Saccharomyces cerevisiae S288C
Source: YMDB

## Reactions of these enzymes among the pathway's metabolites
1. PA(15:1(9Z)/16:1(9Z)) + Hydrogen Ion + Cytidine triphosphate => Pyrophosphate + CDP-DG(15:1(9Z)/16:1(9Z)); enzyme: Phosphatidate cytidylyltransferase (CDS1), Phosphatidate cytidylyltransferase, mitochondrial (TAM41)
2. CDP-DG(15:1(9Z)/16:1(9Z)) + Glycerol 3-phosphate => PGP(15:1(9Z)/16:1(9Z)) + Hydrogen Ion + Cytidine monophosphate; enzyme: CDP-diacylglycerol--glycerol-3-phosphate 3-phosphatidyltransferase (PGS1)
3. PGP(15:1(9Z)/16:1(9Z)) + Water => Phosphate + PG(15:1(9Z)/16:1(9Z)); enzyme: Phosphatidylglycerophosphatase GEP4, mitochondrial (GEP4)
4. PG(15:1(9Z)/16:1(9Z)) + CDP-DG(16:1(11Z)/25:1(11Z)) => Cytidine monophosphate + Hydrogen Ion + CL(15:1(9Z)/16:1(9Z)/16:1(11Z)/25:1(11Z)); enzyme: Cardiolipin synthase (CRD1)
5. CL(15:1(9Z)/16:1(9Z)/16:1(11Z)/25:1(11Z)) => 1-MLCL(0:0/16:0/16:0/16:0); enzyme: Cld1p (N1P9W4)
6. 2-MLCL(16:0/16:0/16:0/0:0) => CL(15:1(9Z)/16:1(9Z)/16:1(11Z)/25:1(11Z)); enzyme: Taz1p (N1NWI7)

## Proteins
Probable 1-acyl-sn-glycerol-3-phosphate acyltransferase (SLC1, YDL052C, P33333); Glycerol-3-phosphate O-acyltransferase 1 (GPT1, YBL011W, P32784); Glycerol-3-phosphate O-acyltransferase 2 (GPT2, YKR067W, P36148); Lysophospholipid acyltransferase (ALE1, YOR175C, Q08548); CDP-diacylglycerol--glycerol-3-phosphate 3-phosphatidyltransferase (PGS1, YCL004W, P25578); Phosphatidate cytidylyltransferase (CDS1, YBR029C, P38221); Cardiolipin synthase (CRD1, YDL142C, Q07560); Lipase 5 (TGL5, YOR081C, Q12043); Lipase 4 (TGL4, YKR089C, P36165); Phosphatidylglycerophosphatase GEP4, mitochondrial (GEP4, YHR100C, P38812); Taz1p (N1NWI7); Cld1p (N1P9W4); Mitochondrial distribution and morphology protein 35 (MDM35, YKL053C-A, O60200); Mitochondrial distribution and morphology protein 10 (MDM10, YAL010C, P18409); Maintenance of mitochondrial morphology protein 1 (MMM1, YLL006W, P41800); Mitochondrial distribution and morphology protein 34 (MDM34, YGL219C, P53083); Phosphatidate cytidylyltransferase, mitochondrial (TAM41, YGR046W, P53230); Protein UPS1, mitochondrial (UPS1, YLR193C, Q05776); Lysophosphatidic acid:oleoyl-CoA acyltransferase 1 (LOA1, YPR139C, Q06508); Mitochondrial distribution and morphology protein 12 (MDM12, YOL009C, Q92328)

## Metabolites
Coenzyme A; Glycerol 3-phosphate; Pyrophosphate; LPA(16:0/0:0); Cytidine triphosphate; Palmityl-CoA; Dihydroxyacetone phosphate; Cytidine monophosphate; NADPH; NADP; hexadec-2-enoyl-CoA; palmitoyl-CoA; hydron; water; phosphate; PA(16:0/16:1(9Z)); CL(15:1(9Z)/16:1(9Z)/16:1(11Z)/25:1(11Z)); 1-MLCL(0:0/16:0/16:0/16:0); 2-MLCL(16:0/16:0/16:0/0:0); CDP-DG(15:1(9Z)/16:1(9Z)); CDP-DG(16:1(11Z)/25:1(11Z)); PA(15:1(9Z)/16:1(9Z)); PGP(15:1(9Z)/16:1(9Z)); PG(15:1(9Z)/16:1(9Z)); Glycerone phosphate